868129.3 (emmamglass/bacterialvaginosis_interactions): Methane metabolism
Organism: Prevotella bivia DSM 20514
5 reactions and 6 genes.
The model file names no subsystems; reactions are grouped by the subsystem or pathway that their identifiers have in BiGG, VMH, KEGG or MetaCyc, so a group may be only a fragment of its pathway.
The model names genes by KEGG entries, such as pit:PIN17_0073. These are probably homologs, not this organism's own genes.

1. 5,10-methylenetetrahydromethanopterin:glycine hydroxymethyltransferase, EC 2.1.2.-, 2.1.2.1
   H4MPT + L-Serine <=> 5,10-Methylenetetrahydromethanopterin + H2O + Glycine  (cytosol)
   Genes: pit:PIN17_0073 or aji:C0Z10_10315

2. Fructose-Bisphosphate Aldolase, Putative, EC 4.1.2.13
   Glycerone-phosphate + Glyceraldehyde3-phosphate <=> D-fructose-1,6-bisphosphate  (cytosol)
   Genes: pfus:ADJ77_04515

3. Fructose-1,6-Bisphosphatase, Putative / D-Fructose-1,6-Bisphosphate 1-Phosphohydrolase, Putative / Fbpase, Putative, EC 3.1.3.11
   D-fructose-1,6-bisphosphate + H2O <=> Phosphate + D-fructose-6-phosphate  (cytosol)
   Genes: pmz:HMPREF0659_A6511

4. Phosphofructokinase, EC 2.7.1.11
   ATP + D-fructose-6-phosphate <=> ADP + H+ + D-fructose-1,6-bisphosphate  (cytosol)
   Genes: pfus:ADJ77_11135

5. rxn07849, EC 1.2.99.5
   Formylmethanofuran + H2O <=> Methanofuran + Formate  (cytosol)
   Genes: mhz:Metho_1080

Genes: pit:PIN17_0073, aji:C0Z10_10315, pmz:HMPREF0659_A6511, pfus:ADJ77_11135, pfus:ADJ77_04515, mhz:Metho_1080